A KEGG organism pathway
Organism: Clostridioides difficile 630Derm (Prokaryotes > Bacteria > Clostridia > Clostridioides)
Derived from the reference map by orthology, which does not show that the pathway is active here.

## Reaction sequence 1
1. alpha-D-Glucose => alpha-D-Glucose 6-phosphate. ATP + alpha-D-Glucose <=> ADP + alpha-D-Glucose 6-phosphate (R01786, EC 2.7.1.2). Catalysed by glucokinase: CD630DERM_24590.
2. alpha-D-Glucose 6-phosphate <=> D-Fructose 6-phosphate (R13199, EC 5.3.1.9). Catalysed by glucose-6-phosphate isomerase: pgi (CD630DERM_32850).
3. D-Fructose 6-phosphate => D-Fructose 1,6-bisphosphate. ATP + D-Fructose 6-phosphate <=> ADP + D-Fructose 1,6-bisphosphate (R00756, EC 2.7.1.11). Catalysed by 6-phosphofructokinase 1: pfkA (CD630DERM_33950); ATP-dependent phosphofructokinase / diphosphate-dependent phosphofructokinase: CD630DERM_31100.
4. D-Fructose 1,6-bisphosphate <=> Glycerone phosphate + D-Glyceraldehyde 3-phosphate (R01068, EC 4.1.2.13). Catalysed by fructose-bisphosphate aldolase, class II: CD630DERM_31350, fba (CD630DERM_04030).
5. Glycerone phosphate <=> D-Glyceraldehyde 3-phosphate. D-Glyceraldehyde 3-phosphate <=> Glycerone phosphate (R01015, EC 5.3.1.1). Catalysed by triosephosphate isomerase (TIM): tpi (CD630DERM_31720).
6. D-Glyceraldehyde 3-phosphate <=> 3-Phospho-D-glyceroyl phosphate. D-Glyceraldehyde 3-phosphate + Orthophosphate + NAD+ <=> 3-Phospho-D-glyceroyl phosphate + NADH + H+ (R01061, EC 1.2.1.12, 1.2.1.59). Catalysed by glyceraldehyde 3-phosphate dehydrogenase (phosphorylating): gapA (CD630DERM_31740); glyceraldehyde-3-phosphate dehydrogenase (NAD(P)+) (phosphorylating): gapB (CD630DERM_17670). Alternatively: D-Glyceraldehyde 3-phosphate + Orthophosphate + NADP+ <=> 3-Phospho-D-glyceroyl phosphate + NADPH + H+ (R01063, EC 1.2.1.59). Catalysed by glyceraldehyde-3-phosphate dehydrogenase (NAD(P)+) (phosphorylating): gapB.
7. 3-Phospho-D-glyceroyl phosphate <=> 3-Phospho-D-glycerate. ATP + 3-Phospho-D-glycerate <=> ADP + 3-Phospho-D-glyceroyl phosphate (R01512, EC 2.7.2.3). Catalysed by phosphoglycerate kinase: pgk (CD630DERM_31730).
8. 3-Phospho-D-glycerate <=> 2-Phospho-D-glycerate. 2-Phospho-D-glycerate <=> 3-Phospho-D-glycerate (R01518, EC 5.4.2.12). Catalysed by 2,3-bisphosphoglycerate-independent phosphoglycerate mutase: gpmI (CD630DERM_31710).
9. 2-Phospho-D-glycerate <=> Phosphoenolpyruvate. 2-Phospho-D-glycerate <=> Phosphoenolpyruvate + H2O (R00658, EC 4.2.1.11). Catalysed by enolase 1/2/3: eno (CD630DERM_31700).
10. Phosphoenolpyruvate => Pyruvate. ATP + Pyruvate <=> ADP + Phosphoenolpyruvate (R00200, EC 2.7.1.40). Catalysed by pyruvate kinase: pyk (CD630DERM_33940).

## Reaction sequence 2 (genes listed for only part of it)
1. Pyruvate + Thiamin diphosphate => 2-(alpha-Hydroxyethyl)thiamine diphosphate. Reaction R00014. No gene is listed for this step.
2. 2-(alpha-Hydroxyethyl)thiamine diphosphate + Enzyme N6-(lipoyl)lysine => [Dihydrolipoyllysine-residue acetyltransferase] S-acetyldihydrolipoyllysine + Thiamin diphosphate. Reaction R03270. No gene is listed for this step.
3. [Dihydrolipoyllysine-residue acetyltransferase] S-acetyldihydrolipoyllysine <=> Acetyl-CoA + Enzyme N6-(dihydrolipoyl)lysine. Acetyl-CoA + Enzyme N6-(dihydrolipoyl)lysine <=> CoA + [Dihydrolipoyllysine-residue acetyltransferase] S-acetyldihydrolipoyllysine (R02569, EC 2.3.1.12). Catalysed by pyruvate dehydrogenase E2 component (dihydrolipoyllysine-residue acetyltransferase): acoC (CD630DERM_00380).
* Alternative to steps 1-3: Pyruvate => Acetyl-CoA. Pyruvate + CoA + NAD+ <=> Acetyl-CoA + CO2 + NADH + H+ (R00209, EC 1.2.1.104). Catalysed by dihydrolipoyl dehydrogenase: acoL (CD630DERM_00390), CD630DERM_07230; pyruvate dehydrogenase E2 component (dihydrolipoyllysine-residue acetyltransferase): acoC. Alternatively: 2 Reduced ferredoxin + Acetyl-CoA + CO2 + 2 H+ <=> 2 Oxidized ferredoxin + Pyruvate + CoA (R01196, EC 1.2.7.1, 1.2.7.11). Catalysed by 2-oxoglutarate/2-oxoacid ferredoxin oxidoreductase subunit alpha: CD630DERM_01160, CD630DERM_21990, CD630DERM_24290; 2-oxoglutarate/2-oxoacid ferredoxin oxidoreductase subunit beta: CD630DERM_01170, CD630DERM_21980, CD630DERM_24280; pyruvate-ferredoxin/flavodoxin oxidoreductase: pfo (CD630DERM_26820). Alternatively: Pyruvate + CoA + Oxidized flavodoxin <=> Acetyl-CoA + CO2 + Reduced flavodoxin (R10866, EC 1.2.8.1). Catalysed by pyruvate-ferredoxin/flavodoxin oxidoreductase: pfo.
4. Enzyme N6-(dihydrolipoyl)lysine <=> Enzyme N6-(lipoyl)lysine. Enzyme N6-(dihydrolipoyl)lysine + NAD+ <=> Enzyme N6-(lipoyl)lysine + NADH + H+ (R07618, EC 1.8.1.4). Catalysed by dihydrolipoyl dehydrogenase: acoL, CD630DERM_07230.

## Further reactions
* D-Fructose 1,6-bisphosphate => D-Fructose 6-phosphate. D-Fructose 1,6-bisphosphate + H2O <=> D-Fructose 6-phosphate + Orthophosphate (R00762, EC 3.1.3.11). Catalysed by fructose-1,6-bisphosphatase III: fbp (CD630DERM_11910).
* beta-D-Glucose => beta-D-Glucose 6-phosphate. ATP + beta-D-Glucose <=> ADP + beta-D-Glucose 6-phosphate (R01600, EC 2.7.1.2). Catalysed by glucokinase: CD630DERM_24590.
* alpha-D-Glucose 6-phosphate <=> beta-D-Glucose 6-phosphate (R02739, EC 5.3.1.9). Catalysed by glucose-6-phosphate isomerase: pgi.
* alpha-D-Glucose 6-phosphate <=> beta-D-Fructose 6-phosphate (R02740, EC 5.3.1.9). Catalysed by glucose-6-phosphate isomerase: pgi.
* D-Fructose 6-phosphate <=> D-Fructose 1,6-bisphosphate. Diphosphate + D-Fructose 6-phosphate <=> Orthophosphate + D-Fructose 1,6-bisphosphate (R00764, EC 2.7.1.90). Catalysed by ATP-dependent phosphofructokinase / diphosphate-dependent phosphofructokinase: CD630DERM_31100.
* D-Glyceraldehyde 3-phosphate => 3-Phospho-D-glycerate. D-Glyceraldehyde 3-phosphate + NADP+ + H2O <=> 3-Phospho-D-glycerate + NADPH + H+ (R01058, EC 1.2.1.9). Catalysed by glyceraldehyde-3-phosphate dehydrogenase (NADP+): gapN (CD630DERM_05800).
* Pyruvate <=> Phosphoenolpyruvate. ATP + Pyruvate + Orthophosphate <=> AMP + Phosphoenolpyruvate + Diphosphate (R00206, EC 2.7.9.1). Catalysed by pyruvate, orthophosphate dikinase: ppdK (CD630DERM_24100).
* Acetyl-CoA => Acetate. ATP + Acetate + CoA <=> ADP + Acetyl-CoA + Orthophosphate (R00229, EC 6.2.1.13). Catalysed by acetate---CoA ligase (ADP-forming): CD630DERM_21960.
* Acetaldehyde <=> Acetate. Acetaldehyde + NAD+ + H2O <=> Acetate + NADH + H+ (R00710, EC 1.2.1.3). Catalysed by aldehyde dehydrogenase (NAD+): aldH (CD630DERM_22060).
* (S)-Lactate <=> Pyruvate. (S)-Lactate + NAD+ <=> Pyruvate + NADH + H+ (R00703, EC 1.1.1.27). Catalysed by L-lactate dehydrogenase: ldh (CD630DERM_21640).
* Ethanol <=> Acetaldehyde. Ethanol + NAD+ <=> Acetaldehyde + NADH + H+ (R00754, EC 1.1.1.1). Catalysed by acetaldehyde dehydrogenase / alcohol dehydrogenase: adhE1 (CD630DERM_29660), adhE (CD630DERM_03340).
* D-Glucose 1-phosphate <=> alpha-D-Glucose 6-phosphate (R00959, EC 5.4.2.2). Catalysed by phosphoglucomutase: pgm (CD630DERM_15770), pgmA (CD630DERM_27800).
* D-Glucose => alpha-D-Glucose 6-phosphate. Protein N(pi)-phospho-L-histidine + D-Glucose <=> Protein histidine + alpha-D-Glucose 6-phosphate (R02738, EC 2.7.1.199). Catalysed by sugar PTS system EIIA component: ptsG-A (CD630DERM_26660), CD630DERM_25120, CD630DERM_30270, CD630DERM_31030, CD630DERM_30580; maltose/glucose PTS system EIICB component: CD630DERM_25100, CD630DERM_30300, CD630DERM_13360; glucose PTS system EIICBA or EIICB component: ptsG-BC (CD630DERM_26670).
* Salicin => Salicin 6-phosphate. Protein N(pi)-phospho-L-histidine + Salicin <=> Protein histidine + Salicin 6-phosphate (R04394, EC 2.7.1.-). Catalysed by sugar PTS system EIIA component: ptsG-A, CD630DERM_25120, CD630DERM_30270, CD630DERM_31030, CD630DERM_30580.
* Salicin 6-phosphate => beta-D-Glucose 6-phosphate. Salicin 6-phosphate + H2O <=> Salicyl alcohol + beta-D-Glucose 6-phosphate (R05134, EC 3.2.1.86). Catalysed by 6-phospho-beta-glucosidase: celF (CD630DERM_28820); 6-phospho-beta-glucosidase: CD630DERM_08180, bglA4 (CD630DERM_31150), bglA5 (CD630DERM_31240), bglA6 (CD630DERM_31300), bglA7 (CD630DERM_31360), bglA1 (CD630DERM_30790), bglA2 (CD630DERM_30950), bglA3 (CD630DERM_30960), bglA (CD630DERM_03890).
* Arbutin => Arbutin 6-phosphate. Protein N(pi)-phospho-L-histidine + Arbutin <=> Protein histidine + Arbutin 6-phosphate (R05132, EC 2.7.1.-). Catalysed by sugar PTS system EIIA component: ptsG-A, CD630DERM_25120, CD630DERM_30270, CD630DERM_31030, CD630DERM_30580.
* Arbutin 6-phosphate => beta-D-Glucose 6-phosphate. Arbutin 6-phosphate + H2O <=> Hydroquinone + beta-D-Glucose 6-phosphate (R05133, EC 3.2.1.86). Catalysed by 6-phospho-beta-glucosidase: celF; 6-phospho-beta-glucosidase: CD630DERM_08180, bglA4, bglA5, bglA6, bglA7, bglA1, bglA2, bglA3, bglA.

This pathway is Glycolysis / Gluconeogenesis - Clostridioides difficile 630Derm.
KEGG pathway pdf00010
Class: Metabolism > Carbohydrate metabolism

## Modules complete in this genome
* Glycolysis, core module involving three-carbon compounds (M00002)
* Glycolysis (Embden-Meyerhof pathway), glucose => pyruvate (M00001)
* Pyruvate oxidation, pyruvate => acetyl-CoA (M00307)
